One subsystem of jmc_AM1_KO (jeremymchacon/comets_protocols), a genome-scale metabolic model of an organism or community that the file does not name: 15 reactions.
The model file names no subsystems; reactions are grouped by the subsystem or pathway that their identifiers have in BiGG, VMH, KEGG or MetaCyc, so a group may be only a fragment of its pathway.

1. Glucose-1-phosphate adenylyltransferase, EC 2.7.7.27
   D-Glucose 1-phosphate + ATP C10H12N5O13P3 + H+ => ADPglucose C16H23N5O15P2 + Diphosphate  (cytosol)

2. Glycogen synthase (ADPGlc), EC 2.4.1.21
   ADPglucose C16H23N5O15P2 => ADP C10H12N5O10P2 + Glycogen C6H10O5 + H+  (cytosol)

3. Fructose-bisphosphate aldolase, EC 4.1.2.13
   D-Fructose 1,6-bisphosphate <=> Dihydroxyacetone phosphate + Glyceraldehyde 3-phosphate  (cytosol)

4. Triose-phosphate isomerase, EC 5.3.1.1
   Dihydroxyacetone phosphate <=> Glyceraldehyde 3-phosphate  (cytosol)

5. Glyceraldehyde-3-phosphate dehydrogenase, EC 1.2.1.12, 1.2.1.59
   Glyceraldehyde 3-phosphate + Nicotinamide adenine dinucleotide + Phosphate <=> 3-Phospho-D-glyceroyl phosphate + Nicotinamide adenine dinucleotide - reduced + H+  (cytosol)

6. Phosphoglycerate kinase, EC 2.7.2.3
   3-Phospho-D-glyceroyl phosphate + ADP C10H12N5O10P2 <=> 3-Phospho-D-glycerate + ATP C10H12N5O13P3  (cytosol)

7. Phosphoglycerate mutase, EC 5.4.2.1, 5.4.2.11, 5.4.2.12
   3-Phospho-D-glycerate <=> D-Glycerate 2-phosphate  (cytosol)

8. Enolase, EC 4.2.1.11
   D-Glycerate 2-phosphate <=> H2O + Phosphoenolpyruvate  (cytosol)

9. Pyruvate kinase, EC 2.7.1.40
   ADP C10H12N5O10P2 + H+ + Phosphoenolpyruvate => ATP C10H12N5O13P3 + Pyruvate  (cytosol)

10. Pyruvate dehydrogenase, EC 1.2.1, 1.2.1.51, 1.2.4.1
   Coenzyme A + Nicotinamide adenine dinucleotide + Pyruvate => Acetyl-CoA + CO2 + Nicotinamide adenine dinucleotide - reduced  (cytosol)

11. Phosphoenolpyruvate synthase, EC 2.7.9.2
   ATP C10H12N5O13P3 + H2O + Pyruvate => AMP C10H12N5O7P + 2 H+ + Phosphoenolpyruvate + Phosphate  (cytosol)

12. L-lactate dehydrogenase, EC 1.1.1.27
   lac-L + Nicotinamide adenine dinucleotide <=> H+ + Nicotinamide adenine dinucleotide - reduced + Pyruvate  (cytosol)

13. Glycine-cleavage complex, EC 1.8.1.4
   Dihydrolipolprotein H2S2X + Nicotinamide adenine dinucleotide => H+ + Lipoylprotein S2X + Nicotinamide adenine dinucleotide - reduced  (cytosol)

14. Fructose-bisphosphatase, EC 3.1.3.11
   D-Fructose 1,6-bisphosphate + H2O => D-Fructose 6-phosphate + Phosphate  (cytosol)

15. Glucose-6-phosphate isomerase, EC 5.3.1.9
   D-Glucose 6-phosphate <=> D-Fructose 6-phosphate  (cytosol)

Subsystem: Glycolysis / Gluconeogenesis